A KEGG organism pathway
Organism: Methanonatronarchaeum sp. AMET-Sl (Prokaryotes > Archaea > Methanobacteriota > Methanonatronarchaeum)
Projected from a reference pathway through KEGG orthologs, so not all of it need apply to this organism.

Reaction sequence 1:
Step 1: D-Fructose 6-phosphate <=> D-Mannose 6-phosphate. D-Mannose 6-phosphate <=> D-Fructose 6-phosphate (R00772, EC 5.3.1.8). Catalysed by glucose/mannose-6-phosphate isomerase: QEN48_06150.
Step 2: D-Mannose 6-phosphate <=> D-Mannose 1-phosphate (R01818, EC 5.4.2.8). Catalysed by phosphomannomutase / phosphoglucomutase: glmM (QEN48_00845).
Step 3: D-Mannose 1-phosphate => GDP-mannose. GTP + D-Mannose 1-phosphate <=> Diphosphate + GDP-mannose (R00885, EC 2.7.7.13). Catalysed by mannose-1-phosphate guanylyltransferase: QEN48_00840.

Reaction sequence 2 (genes listed for only part of it):
Step 1: D-Fructose 6-phosphate => D-Glucosamine 6-phosphate. L-Glutamine + D-Fructose 6-phosphate <=> L-Glutamate + D-Glucosamine 6-phosphate (R00768, EC 2.6.1.16). Catalysed by glutamine---fructose-6-phosphate transaminase (isomerizing): glmS (QEN48_01260).
Step 2: D-Glucosamine 6-phosphate => alpha-D-Glucosamine 1-phosphate. Reaction R02060. No gene is listed for this step.
Step 3: alpha-D-Glucosamine 1-phosphate => N-Acetyl-alpha-D-glucosamine 1-phosphate. Acetyl-CoA + alpha-D-Glucosamine 1-phosphate <=> CoA + N-Acetyl-alpha-D-glucosamine 1-phosphate (R05332, EC 2.3.1.157). Catalysed by UDP-N-acetylglucosamine diphosphorylase / glucose-1-phosphate thymidylyltransferase / UDP-N-acetylgalactosamine diphosphorylase / glucosamine-1-phosphate N-acetyltransferase / galactosamine-1-phosphate N-acetyltransferase: QEN48_01250.
Step 4: N-Acetyl-alpha-D-glucosamine 1-phosphate => UDP-N-acetyl-alpha-D-glucosamine. UTP + N-Acetyl-alpha-D-glucosamine 1-phosphate <=> Diphosphate + UDP-N-acetyl-alpha-D-glucosamine (R00416, EC 2.7.7.23). Catalysed by UDP-N-acetylglucosamine diphosphorylase / glucose-1-phosphate thymidylyltransferase / UDP-N-acetylgalactosamine diphosphorylase / glucosamine-1-phosphate N-acetyltransferase / galactosamine-1-phosphate N-acetyltransferase: QEN48_01250.

Reaction sequence 3 (genes listed for only part of it):
Step 1: D-Fructose 6-phosphate => D-Glucosamine 6-phosphate. Reaction R00768 (glmS), as in step 1 of reaction sequence 2.
Step 2: D-Glucosamine 6-phosphate <=> D-Galactosamine 6-phosphate. Reaction R12220. No gene is listed for this step.
Step 3: D-Galactosamine 6-phosphate => alpha-D-Galactosamine 1-phosphate. Reaction R12221. No gene is listed for this step.
Step 4: alpha-D-Galactosamine 1-phosphate => N-Acetyl-alpha-D-galactosamine 1-phosphate. Acetyl-CoA + alpha-D-Galactosamine 1-phosphate <=> CoA + N-Acetyl-alpha-D-galactosamine 1-phosphate (R12242, EC 2.3.1.276). Catalysed by UDP-N-acetylglucosamine diphosphorylase / glucose-1-phosphate thymidylyltransferase / UDP-N-acetylgalactosamine diphosphorylase / glucosamine-1-phosphate N-acetyltransferase / galactosamine-1-phosphate N-acetyltransferase: QEN48_01250.
Step 5: N-Acetyl-alpha-D-galactosamine 1-phosphate => UDP-N-acetyl-D-galactosamine. UTP + N-Acetyl-alpha-D-galactosamine 1-phosphate <=> Diphosphate + UDP-N-acetyl-D-galactosamine (R10183, EC 2.7.7.83). Catalysed by UDP-N-acetylglucosamine diphosphorylase / glucose-1-phosphate thymidylyltransferase / UDP-N-acetylgalactosamine diphosphorylase / glucosamine-1-phosphate N-acetyltransferase / galactosamine-1-phosphate N-acetyltransferase: QEN48_01250.

Reaction sequence 4 (genes listed for only part of it):
Step 1: UDP-N-acetyl-alpha-D-glucosamine => UDP-N-acetyl-2-amino-2-deoxy-D-glucuronate. UDP-N-acetyl-alpha-D-glucosamine + 2 NAD+ + H2O <=> UDP-N-acetyl-2-amino-2-deoxy-D-glucuronate + 2 NADH + 2 H+ (R00421, EC 1.1.1.136). Catalysed by UDP-N-acetyl-D-glucosamine/UDP-N-acetyl-D-galactosamine dehydrogenase: QEN48_01190.
Step 2: UDP-N-acetyl-2-amino-2-deoxy-D-glucuronate <=> UDP-N-acetyl-D-galactosaminuronic acid. Reaction R08706. No gene is listed for this step.
Step 3: From the substrate of step 1: UDP-N-acetyl-alpha-D-glucosamine <=> UDP-N-acetyl-D-galactosamine. Reaction R00418. No gene is listed for this step.
Step 4: UDP-N-acetyl-D-galactosamine => UDP-N-acetyl-D-galactosaminuronic acid. UDP-N-acetyl-D-galactosamine + 2 NAD+ + H2O <=> UDP-N-acetyl-D-galactosaminuronic acid + 2 NADH + 2 H+ (R06894, EC 1.1.1.-). Catalysed by UDP-N-acetyl-D-glucosamine/UDP-N-acetyl-D-galactosamine dehydrogenase: QEN48_01190.

Further reactions:
  D-Glucose 1-phosphate => dTDP-glucose. dTTP + D-Glucose 1-phosphate <=> Diphosphate + dTDP-glucose (R02328, EC 2.7.7.24). Catalysed by glucose-1-phosphate thymidylyltransferase: QEN48_01265, QEN48_01280, QEN48_02155; UDP-N-acetylglucosamine diphosphorylase / glucose-1-phosphate thymidylyltransferase / UDP-N-acetylgalactosamine diphosphorylase / glucosamine-1-phosphate N-acetyltransferase / galactosamine-1-phosphate N-acetyltransferase: QEN48_01250.
  GDP-mannose => GDP-4-dehydro-6-deoxy-D-mannose. GDP-mannose <=> GDP-4-dehydro-6-deoxy-D-mannose + H2O (R00888, EC 4.2.1.47). Catalysed by GDPmannose 4,6-dehydratase: QEN48_00925.
  alpha-D-Glucose 6-phosphate => D-Glucose 1-phosphate. D-Glucose 1-phosphate <=> alpha-D-Glucose 6-phosphate (R00959, EC 5.4.2.2). Catalysed by phosphomannomutase / phosphoglucomutase: glmM.
  UDP-glucose => UDP-glucuronate. UDP-glucose + H2O + 2 NAD+ <=> UDP-glucuronate + 2 NADH + 2 H+ (R00286, EC 1.1.1.22). Catalysed by UDPglucose 6-dehydrogenase: QEN48_03770.
  UDP-glucose <=> UDP-alpha-D-galactose (R00291, EC 5.1.3.2). Catalysed by UDP-glucose 4-epimerase: QEN48_00850, QEN48_01185, QEN48_01325.
  alpha-D-Glucose 6-phosphate <=> D-Fructose 6-phosphate (R13199, EC 5.3.1.9). Catalysed by glucose/mannose-6-phosphate isomerase: QEN48_06150.

The pathway described above: Biosynthesis of nucleotide sugars - Methanonatronarchaeum sp. AMET-Sl
KEGG pathway meae01250
Class: Pathway map

Modules complete in this genome:
  GDP-Man biosynthesis, Fru-6P => GDP-Man (M01000)
